One subsystem of HS (PaulineGHG/aucomana), a genome-scale metabolic model of an organism or community that the file does not name: 3 reactions and 2 genes.

1. 3-hydroxypropionate dehydrogenase (NADP+)
   3-oxopropanoate + NADPH + H+ → 3-hydroxypropanoate + NADP+  (cytosol)
   Genes: CP000802_1_1118

2. cyanase
   carbamate + 2 H+ → CO2 + ammonium  (cytosol)

3. pyrimidine oxygenase
   uracil + dioxygen + FMNH2 + NADH → (Z)-3-ureidoacrylate + FMN + H2O + NAD+ + H+  (cytosol)
   Genes: CP000802_1_1122

Genes: CP000802_1_1118, CP000802_1_1122

Subsystem: uracil degradation III